One subsystem of Results_151012_glucose_0.25_iMM904_NADcorrected_1127_FTHFLm_YPD_g_m_n_c (tlawrence3/Tasmanian-Devil), a genome-scale metabolic model of Saccharomyces cerevisiae S288C: 60 reactions and 2 genes.
The model file names no subsystems; reactions are grouped by the subsystem or pathway that their identifiers have in BiGG, VMH, KEGG or MetaCyc, so a group may be only a fragment of its pathway.

- 2 Dehydro 3 deoxy D arabino heptonate 7 phosphate [cytosol] <=> 2 Dehydro 3 deoxy D arabino heptonate 7 phosphate [mitochondrion]. 2 Dehydro 3 deoxy D arabino heptonate7 phohsphate mitochondrial transport via diffusion, no gene assigned.
- 2_Dehydropantoate [cytosol] <=> 2_Dehydropantoate [mitochondrion]. 2 Dehydropantoate mitochondrial transport, no gene assigned.
- 2_methylbutyraldehyde [cytosol] <=> 2_methylbutyraldehyde [mitochondrion]. 2 Methylbutanal transport  mitochondrial, no gene assigned.
- 2 methyl 1 butanol [cytosol] <=> 2 methyl 1 butanol [mitochondrion]. 2 methyl 1 butanol transport  mitochondrial, no gene assigned.
- 2_methylpropanal [cytosol] <=> 2_methylpropanal [mitochondrion]. 2 methylpropanal transport  mitochondrial, no gene assigned.
- 2_Oxobutanoate [cytosol] <=> 2_Oxobutanoate [mitochondrion]. 2obut transporter  mitochondrial, no gene assigned.
- 2_Oxoadipate [mitochondrion] => 2_Oxoadipate [cytosol]. 2 oxoadipate transport out of mitochondria via diffusion, no gene assigned.
- 2_phenylethanol [mitochondrion] <=> 2_phenylethanol [cytosol]. 2 phenylethanol reversible transport  mitochondrial, no gene assigned.
- 3 4 Hydroxyphenyl pyruvate [cytosol] <=> 3 4 Hydroxyphenyl pyruvate [mitochondrion]. 3  4 hydroxyphenyl pyruvate mitochondrial transport via proton symport, no gene assigned.
- 3 Carboxy 3 hydroxy 4 methylpentanoate [cytosol] <=> 3 Carboxy 3 hydroxy 4 methylpentanoate [mitochondrion]. 2 Isopropylmalate transport  diffusion  mitochondrial, no gene assigned.
- 3 Hexaprenyl 4 5 dihydroxybenzoate [cytosol] <=> 3 Hexaprenyl 4 5 dihydroxybenzoate [mitochondrion]. 3 Hexaprenyl 4 5 dihydroxybenzoate transport  mitochondrial, no gene assigned.
- 3_Methylbutanal [cytosol] <=> 3_Methylbutanal [mitochondrion]. 3 methylbutanal transport  mitochondrial, no gene assigned.
- 3 Methyl 2 oxobutanoate [cytosol] <=> 3 Methyl 2 oxobutanoate [mitochondrion]. 3 methyl 2 oxobutanoate transport  diffusion  mitochondrial, no gene assigned.
- S 3 Methyl 2 oxopentanoate [cytosol] <=> S 3 Methyl 2 oxopentanoate [mitochondrion]. 3 Methyl 2 oxopentanoate transport  diffusion  mitochondrial, no gene assigned.
- 3 Hexaprenyl 4 hydroxybenzoate [cytosol] <=> 3 Hexaprenyl 4 hydroxybenzoate [mitochondrion]. 3 Octaprenyl 4 hydroxybenzoate mitochondrial transport, no gene assigned.
- 4_Aminobenzoate [cytosol] <=> 4_Aminobenzoate [mitochondrion]. 4 Aminobenzoate mitochondrial transport via diffusion, no gene assigned.
- 4_Hydroxybenzoate [cytosol] <=> 4_Hydroxybenzoate [mitochondrion]. 4 Hydroxybenzoate mitochondrial transport, no gene assigned.
- Acetaldehyde [mitochondrion] <=> Acetaldehyde [cytosol]. Acetaldehyde mitochondrial diffusion, no gene assigned.
- O_Acetylcarnitine [cytosol] => O_Acetylcarnitine [mitochondrion]. O acetylcarnintine transport into mitochondria via diffusion, no gene assigned.
- Acetate [cytosol] <=> Acetate [mitochondrion]. Acetate transport  mitochondrial, no gene assigned.
- S Adenosyl L homocysteine [cytosol] <=> S Adenosyl L homocysteine [mitochondrion]. S adenosyl L homocysteine reversible transport  mitochondrial, no gene assigned.
- L_Alanine [mitochondrion] => L_Alanine [cytosol]. Alanine transport from mitochondia to cytoplasm, no gene assigned.
- L_Aspartate [cytosol] <=> L_Aspartate [mitochondrion]. Aspartate mitochondrial transport via proton symport, no gene assigned.
- CO2 [cytosol] <=> CO2 [mitochondrion]. CO2 transport  diffusion   mitochondrial, no gene assigned.
- Coenzyme_A [cytosol] => Coenzyme_A [mitochondrion]. CoA transporter  mitochondrial   irreversible, encoded by LEU5.
- L_Carnitine [mitochondrion] => L_Carnitine [cytosol]. L carnitine transport out of mitochondria via diffusion, no gene assigned.
- Dihydroxyacetone_phosphate [mitochondrion] => Dihydroxyacetone_phosphate [cytosol]. Dihydroxyacetone phosphate transport  mitochondrial, no gene assigned.
- Dihydroneopterin [cytosol] <=> Dihydroneopterin [mitochondrion]. Dhnpt mitochondrial transport (EC 5.1.99.), no gene assigned.
- Dihydropteroate [cytosol] <=> Dihydropteroate [mitochondrion]. Dihydropteroate mitochondrial transport via diffusion, no gene assigned.
- D_Lactate [cytosol] <=> D_Lactate [mitochondrion]. D lactate transport  mitochondrial, no gene assigned.
- D_Lactate [cytosol] + Pyruvate [mitochondrion] <=> D_Lactate [mitochondrion] + Pyruvate [cytosol]. D lactatepyruvate antiport  mitochondrial, no gene assigned.
- Pyruvate [cytosol] <=> Pyruvate [mitochondrion]. Pyruvate mitochondrial transport via proton symport, no gene assigned.
- D Erythrose 4 phosphate [cytosol] <=> D Erythrose 4 phosphate [mitochondrion]. D erythrose 4 phosphate mtiochondrial transport via diffusion, no gene assigned.
- Ethanol [cytosol] <=> Ethanol [mitochondrion]. Ethanol transport to mitochondria  diffusion, no gene assigned.
- Formate [mitochondrion] => Formate [cytosol]. Formate mitochondrial transport, no gene assigned.
- Fumarate => Succinate in the cytosol. Fumarate reductase  cytosolicmitochondrial (EC 1.3.5.1, 1.3.99.1), encoded by FRD1.
- Glycolaldehyde [cytosol] <=> Glycolaldehyde [mitochondrion]. Glycoaldehyde mitochondrial transport, no gene assigned.
- L_Glutamate [cytosol] => L_Glutamate [mitochondrion]. L glutamate transport into mitochondria via hydroxide ion antiport, no gene assigned.
- Glycerol 3 phosphate [cytosol] => Glycerol 3 phosphate [mitochondrion]. Glycerol 3 phosphate shuttle, no gene assigned.
- Glycine [cytosol] <=> Glycine [mitochondrion]. Glycine mitochondrial transport via proton symport, no gene assigned.
- Hydroxymethylglutaryl_CoA [cytosol] <=> Hydroxymethylglutaryl_CoA [mitochondrion]. Hydroxymethylglutaryl CoA reversible mitochondrial transport, no gene assigned.
- Isoamyl_alcohol [cytosol] <=> Isoamyl_alcohol [mitochondrion]. Isoamyl alcohol transport  mitochondrial, no gene assigned.
- isobutyl_alcohol [cytosol] <=> isobutyl_alcohol [mitochondrion]. Isobutyl alcohol transport  mitochondrial, no gene assigned.
- Indole 3 acetaldehyde [cytosol] <=> Indole 3 acetaldehyde [mitochondrion]. Indole 3 acetaldehyde mitochondrial transport via diffusion, no gene assigned.
- L_Isoleucine [mitochondrion] => L_Isoleucine [cytosol]. Isoleucine transport from mitochondria to cytosol, no gene assigned.
- Indole 3 ethanol [cytosol] <=> Indole 3 ethanol [mitochondrion]. Tryptophol transport  mitochondrial, no gene assigned.
- Isopentenyl_diphosphate [cytosol] <=> Isopentenyl_diphosphate [mitochondrion]. Isopentenyl diphosphate transport  mitochondrial, no gene assigned.
- Phenylacetaldehyde [cytosol] <=> Phenylacetaldehyde [mitochondrion]. Phenylacetaldehyde transport  mitochondrial, no gene assigned.
- Pantetheine 4 phosphate [cytosol] <=> Pantetheine 4 phosphate [mitochondrion]. Panthetheine 4  phosphate reversible mitochondrial transport, no gene assigned.
- R Pantoate [cytosol] <=> R Pantoate [mitochondrion]. Pantothenate mitochondrial transport, no gene assigned.
- Adenosine 3 5 bisphosphate [cytosol] <=> Adenosine 3 5 bisphosphate [mitochondrion]. Adenosine 3  5  bisphosphate mitochondrial transport, no gene assigned.
- Phosphatidate yeast specific [cytosol] <=> Phosphatidate yeast specific [mitochondrion]. Phosphatidate reversible transport  mitochondrial  yeast specific, no gene assigned.
- all trans Pentaprenyl diphosphate [cytosol] <=> all trans Pentaprenyl diphosphate [mitochondrion]. All trans Pentaprenyl diphosphate transport  mitochondrial, no gene assigned.
- phosphatidylethanolamine yeast specific [cytosol] <=> phosphatidylethanolamine yeast specific [mitochondrion]. Phosphatidylethanolamine mitochondrial transport  yeast specific, no gene assigned.
- L_Proline [cytosol] <=> L_Proline [mitochondrion]. L proline transport  mitochondrial, no gene assigned.
- phosphatidylserine yeast specific [cytosol] <=> phosphatidylserine yeast specific [mitochondrion]. Phosphatidylserine mitochondrial  transport  yeast specific, no gene assigned.
- L_Serine [cytosol] <=> L_Serine [mitochondrion]. Serine mitochondrial transport via proton symport, no gene assigned.
- L_Threonine [cytosol] <=> L_Threonine [mitochondrion]. Threonine mitochondrial transport via proton symport, no gene assigned.
- L_Tyrosine [cytosol] <=> L_Tyrosine [mitochondrion]. Tyrosine mitochondrial transport via proton symport, no gene assigned.
- L_Valine [cytosol] <=> L_Valine [mitochondrion]. Valine reversible mitochondrial transport via proton symport, no gene assigned.

Genes: LEU5, FRD1

Subsystem: Transport, Mitochondrial